Alternate Carbon Metabolism in an organism or community that the file does not name
Subsystem of CP060288 (sDiegoMart/coralme), a genome-scale metabolic model of an organism or community that the file does not name. It holds 30 reactions and 33 genes.
The model file names no subsystems; reactions are grouped by the subsystem or pathway that their identifiers have in BiGG, VMH, KEGG or MetaCyc, so a group may be only a fragment of its pathway.

reaction | equation | compartment | EC | gene rule | PMID
Arabinose-5-phosphate isomerase | D-Ribulose 5-phosphate <=> D-Arabinose 5-phosphate | cytosol | 5.3.1.13 | G_PA14_57890 [H7683_14795] | -
Acetate-CoA ligase (ADP-forming) | ATP + CoA + Propionate (n-C3:0) => ADP + Phosphate + Propanoyl-CoA | cytosol | 6.2.1.13, 6.2.1.1, 6.2.1.17 | G_PA14_52800 [H7683_01775] | -
Phosphate acetyltransferase | Phosphate + Propanoyl-CoA => CoA + Propanoyl phosphate | cytosol | 2.3.1.222, 2.3.1.8 | G_PA14_53480 [H7683_04695] | -
Alcohol dehydrogenase (glycerol) | H+ + NADH + D-Glyceraldehyde <=> NAD+ + Glycerol | cytosol | 1.1.1.21, 1.1.1.72, 1.1.1.1, 1.1.1.284, 1.2.1.- | G_PA14_11810 [H7683_23780] or G_PA14_17400 [H7683_01295] | -
Glycerol kinase | ATP + Glycerol => ADP + H+ + Glycerol 3-phosphate | cytosol | 2.7.1.30 | G_PA14_18010 [H7683_03210] | -
Aldehyde dehydrogenase (acetaldehyde, NAD) | H2O + NAD+ + Acetaldehyde => 2 H+ + NADH + Acetate | cytosol | 1.2.1.3, 1.2.1.5, 1.2.1.- | G_PA14_11810 [H7683_23780] or G_PA14_11810 [H7683_23780] | -
Arginine deiminase | H2O + L-Arginine => Ammonium + L-Citrulline | cytosol | 3.5.3.6 | G_PA14_68330 [H7683_15710] | -
Acetyl-CoA:butyrate-CoA transferase | Acetyl-CoA + Butyrate (n-C4:0) => Acetate + Butanoyl-CoA | cytosol | 2.8.3.8, 2.8.3.5 | G_PA14_38640 [H7683_15865] and G_PA14_38660 [H7683_15870] | -
3,5-cyclic-nucleotide phosphodiesterase | H2O + Cyclic diguanosine monophosphate => H+ + 5-Phosphoguanylyl(3->5)guanosine | cytosol | - | G_PA14_56790 [H7683_03115] | -
Glycerol-2-phosphate phosphatase | H2O + Glycerol 2-phosphate => Phosphate + Glycerol | cytosol | 3.1.3.19, 3.1.3.25 | G_PA14_14680 [H7683_03755] | -
Gamma glutamyl putrescine synthase | ATP + L-Glutamate + Putrescine => ADP + Phosphate + H+ + Gamma-glutamyl-putrescine | cytosol | 6.3.1.11, 6.3.1.2 | G_PA14_44240 [H7683_08455] or G_PA14_03880 [H7683_11900] or G_PA14_38140 [H7683_11895] | -
Gamma glutamyl putrescine oxidase | H2O + O2 + Gamma-glutamyl-putrescine => Hydrogen peroxide + Ammonium + Gamma-glutamyl-gamma-butyraldehyde | cytosol | 1.4.3.- | G_PA14_28180 [H7683_23725] or G_PA14_44260 [H7683_08450] or G_PA14_06960 [H7683_20475] or G_PA14_70100 [H7683_11365] | -
Lactaldehyde dehydrogenase | H2O + NAD+ + L-Lactaldehyde => 2 H+ + NADH + L-Lactate | cytosol | 1.2.1.22, 1.1.1.1, 1.1.1.284, 1.2.1.-, 1.2.1.3 | G_PA14_11810 [H7683_23780] or G_PA14_17400 [H7683_01295] | -
2-methylisocitrate dehydratase | H2O + Cis-2-Methylaconitate <=> Methylisocitrate | cytosol | 4.2.1.99, 4.2.1.3 | G_PA14_53970 [H7683_21520] | -
Methylisocitrate lyase | Methylisocitrate <=> Pyruvate + Succinate | cytosol | 4.1.3.30 | G_PA14_53940 [H7683_21510] | -
Maltose trehalose isomerase | Trehalose <=> Maltose | cytosol | 5.4.99.16, 3.2.1.1 | G_PA14_36730 [H7683_22375] | -
Phosphoglucomutase | D-Glucose 1-phosphate <=> D-Glucose 6-phosphate | cytosol | 5.4.2.2, 5.4.2.5, 5.4.2.8 | G_PA14_70270 [H7683_08525] | -
Phosphomannomutase | D-Mannose 1-phosphate <=> D-Mannose 6-phosphate | cytosol | 5.4.2.8, 5.4.2.2 | G_PA14_70270 [H7683_08525] | -
Taurine dioxygenase | O2 + 2-Oxoglutarate + Taurine => H+ + CO2 + Succinate + Sulfite + Aminoacetaldehyde | cytosol | 1.14.11.17 | G_PA14_34750 [H7683_21000] | -
UDPglucose 4-epimerase | UDPglucose <=> UDPgalactose | cytosol | 5.1.3.2 | G_PA14_11260 [H7683_06045] | -
Xylulokinase | ATP + D-Xylulose => ADP + H+ + D-Xylulose 5-phosphate | cytosol | 2.7.1.17 | G_PA14_24960 [H7683_18035] | -
Phosphopentomutase | Alpha-D-Ribose 1-phosphate <=> Alpha-D-Ribose 5-phosphate | cytosol | 5.4.2.-, 5.4.2.2, 5.4.2.7, 5.4.2.8 | G_PA14_70270 [H7683_08525] | -
Ribose 1-phosphokinase | ATP + Alpha-D-Ribose 1-phosphate => ADP + H+ + D-Ribose 1,5-bisphosphate | cytosol | - | - | -
Ribose-1,5-bisphosphokinase | ATP + D-Ribose 1,5-bisphosphate => ADP + 5-Phospho-alpha-D-ribose 1-diphosphate | cytosol | 2.7.4.23 | G_PA14_20440 [H7683_18855] | -
3-Methylbutanoyl-CoA:(acceptor) 2,3-oxidoreductase | FAD + Isovaleryl-CoA => FADH2 + 3-Methylbut-2-enoyl-CoA | cytosol | 1.3.8.4, 1.3.8.7, 1.3.99.10 | G_PA14_38440 [H7683_21265] | -
Hydroxypyruvate reductase (NADH) | H+ + NADH + Hydroxypyruvate => NAD+ + (R)-Glycerate | cytosol | 1.1.1.26, 1.1.1.29, 1.1.1.81 | G_PA14_61210 [H7683_04790] | -
Hydroxypyruvate isomerase | Hydroxypyruvate <=> 2-Hydroxy-3-oxopropanoate | cytosol | 5.3.1.22 | G_PA14_45010 [H7683_19605] | -
Alcohol dehydrogenase (butanol) | NAD+ + Butanol <=> H+ + NADH + Butanal | cytosol | 1.1.1.- | G_PA14_38750 [H7683_23745] | -
Phosphoglycolate phosphatase | H2O + 2-Phosphoglycolate => Phosphate + Glycolate | cytosol | 3.1.3.18 | G_PA14_07930 [H7683_06495] or G_PA14_23210 [H7683_19820] or G_PA14_12890 [H7683_05135] | -
Beta-fructofuranosidase | H2O + Sucrose 6-phosphate => D-Glucose 6-phosphate + D-Fructose | cytosol | 3.2.1.26 | - | -